GCA_030284685.1 (dienerlab/2026_strain_course): 4-nitrophenol degradation I
Organism: an organism or community that the file does not name
4 reactions and 1 gene.

1. 4-Hydroxymuconic-semialdehyde:NAD+ oxidoreductase, EC 1.2.1.61
   H2O + NAD + 4-Hydroxymuconic semialdehyde -> 2 H+ + NADH + Maleylacetate  (cytosol)
   Genes: JASUZV010000005_1_59

2. 3-oxoadipate:NAD+ oxidoreductase, EC 1.3.1.32
   H+ + NADH + Maleylacetate -> NAD + 3-Oxoadipate  (cytosol)
   Genes: JASUZV010000005_1_59

3. 3-oxoadipate:NADP+ oxidoreductase, EC 1.3.1.32
   H+ + NADPH + Maleylacetate -> NADP + 3-Oxoadipate  (cytosol)
   Genes: JASUZV010000005_1_59

4. maleylacetate reductase, EC 1.3.1.32
   H+ + NADH + 5-Methylmaleylacetate -> NAD + 2-Methyl-3-oxoadipate  (cytosol)
   Genes: JASUZV010000005_1_59